Cardiolipin Biosynthesis CL(12:0/18:2(9Z,11Z)/25:0/a-25:0) (SMP0191308)

Organism: Homo sapiens
Category: Metabolite Pathway / Metabolic

Summary:
Cardiolipin (CL) is an important component of the inner mitochondrial membrane where it constitutes about 20% of the total lipid composition. It is essential for the optimal function of numerous enzymes that are involved in mitochondrial energy metabolism (Wikipedia). Cardiolipin biosynthesis occurs mainly in the mitochondria, but there also exists an alternative synthesis route for CDP-diacylglycerol that takes place in the endoplasmic reticulum. This second route may supplement this pathway. All membrane-localized enzymes are coloured dark green in the image. First, dihydroxyacetone phosphate (or glycerone phosphate) from glycolysis is used by the cytosolic enzyme glycerol-3-phosphate dehydrogenase [NAD(+)] to synthesize sn-glycerol 3-phosphate. Second, the mitochondrial outer membrane enzyme glycerol-3-phosphate acyltransferase esterifies an acyl-group to the sn-1 position of sn-glycerol 3-phosphate to form 1-acyl-sn-glycerol 3-phosphate (lysophosphatidic acid or LPA). Third, the enzyme 1-acyl-sn-glycerol-3-phosphate acyltransferase converts LPA into phosphatidic acid (PA or 1,2-diacyl-sn-glycerol 3-phosphate) by esterifying an acyl-group to the sn-2 position of the glycerol backbone. PA is then transferred to the inner mitochondrial membrane to continue cardiolipin synthesis. Fourth, magnesium-dependent phosphatidate cytidylyltransferase catalyzes the conversion of PA into CDP-diacylglycerol. Fifth, CDP-diacylglycerol--glycerol-3-phosphate 3-phosphatidyltransferase synthesizes phosphatidylglycerophosphate (PGP). Sixth, phosphatidylglycerophosphatase and protein-tyrosine phosphatase dephosphorylates PGP to form phosphatidylglycerol (PG). Last, cardiolipin synthase catalyzes the synthesis of cardiolipin by transferring a phosphatidyl group from a second CDP-diacylglycerol to PG. It requires a divalent metal cation cofactor.

References:
PMID 16678169, PMID 21173190, PMID 22409430, PMID 18238778, PMID 24549054, PMID 7772607, PMID 14702039, PMID 17974005